E_rectale_ATCC33656 (cumbof/muODE): guanosine nucleotides degradation III
Organism: an organism or community that the file does not name
11 reactions and 1 gene.

- Phosphate + Adenosine <=> Adenine + Ribose 1-phosphate in the cytosol. Adenosine:phosphate alpha-D-ribosyltransferase (EC 2.4.2.1), encoded by NC_012781_1_262. KEGG R01561; MetaNetX MNXR103343.
- Phosphate + Deoxyadenosine <=> Adenine + deoxyribose-1-phosphate in the cytosol. Deoxyadenosine:orthophosphate ribosyltransferase (EC 2.4.2.1), encoded by NC_012781_1_262. KEGG R02557; MetaNetX MNXR103344.
- Phosphate + Deoxyguanosine <=> Guanine + deoxyribose-1-phosphate in the cytosol. Deoxyguanosine:orthophosphate ribosyltransferase (EC 2.4.2.1), encoded by NC_012781_1_262. KEGG R01969; MetaNetX MNXR103346.
- Phosphate + Guanosine <=> Ribose 1-phosphate + Guanine in the cytosol. guanosine:phosphate alpha-D-ribosyltransferase (EC 2.4.2.1), encoded by NC_012781_1_262. KEGG R02147; MetaNetX MNXR103345.
- Phosphate + Inosine <=> Ribose 1-phosphate + HYXN in the cytosol. inosine:phosphate alpha-D-ribosyltransferase (EC 2.4.2.1), encoded by NC_012781_1_262. KEGG R01863; MetaNetX MNXR103347.
- Phosphate + Deoxyinosine <=> HYXN + deoxyribose-1-phosphate in the cytosol. Deoxyinosine:orthophosphate ribosyltransferase (EC 2.4.2.1), encoded by NC_012781_1_262. KEGG R02748; MetaNetX MNXR103348.
- Phosphate + Deoxyuridine <=> Uracil + deoxyribose-1-phosphate in the cytosol. deoxyuridine:orthophosphate 2-deoxy-D-ribosyltransferase (EC 2.4.2.1), encoded by NC_012781_1_262. KEGG R02484; MetaNetX MNXR97818.
- Phosphate + Nebularine <=> Ribose 1-phosphate + Purine in the cytosol. purine-nucleoside:phosphate ribosyltransferase (EC 2.4.2.1), encoded by NC_012781_1_262. KEGG R08368; MetaNetX MNXR103350.
- Phosphate + N-Ribosylnicotinamide => H+ + Ribose 1-phosphate + Nicotinamide in the cytosol. N-Ribosylnicotinamide:orthophosphate ribosyltransferase (EC 2.4.2.1), encoded by NC_012781_1_262. KEGG R02294; MetaNetX MNXR103048.
- Phosphate + Nicotinate D-ribonucleoside => H+ + Ribose 1-phosphate + Niacin in the cytosol. Nicotinate D-ribonucleoside:orthophosphate ribosyltransferase (EC 2.4.2.1), encoded by NC_012781_1_262. KEGG R02295; MetaNetX MNXR102011.
- Phosphate + Xanthosine => Ribose 1-phosphate + XAN in the cytosol. Xanthosine:orthophosphate ribosyltransferase (EC 2.4.2.1), encoded by NC_012781_1_262. KEGG R02297; MetaNetX MNXR103349.